Glycine, serine and threonine metabolism in Lactiplantibacillus plantarum
Subsystem of Lactobacillus plantarum 90sk (Tjmoutinho/Lactobacillus), a genome-scale metabolic model of Lactiplantibacillus plantarum. It holds 21 reactions and 28 genes.
The model file names no subsystems; reactions are grouped by the subsystem or pathway that their identifiers have in BiGG, VMH, KEGG or MetaCyc, so a group may be only a fragment of its pathway.

reaction | equation | compartment | EC | gene rule | PMID
ATP:L-aspartate 4-phosphotransferase | ATP + L-Aspartate <-> ADP + 4-Phospho-L-aspartate | cytosol | 2.7.2.4 | (1590__SBML_DOTKSBML_DOT__peg_._1218 or 1590__SBML_DOTKSBML_DOT__peg_._958) or 1590__SBML_DOTKSBML_DOT__peg_._2235 | -
L-Aspartate-4-semialdehyde:NADP+ oxidoreductase (phosphorylating) | NADPH + H+ + 4-Phospho-L-aspartate -> NADP + Phosphate + L-Aspartate4-semialdehyde | cytosol | 1.2.1.11 | 1590__SBML_DOTKSBML_DOT__peg_._1442 or 1590__SBML_DOTKSBML_DOT__peg_._1442 | -
L-Homoserine:NAD+ oxidoreductase | NAD + L-Homoserine <-> NADH + H+ + L-Aspartate4-semialdehyde | cytosol | 1.1.1.3 | (1590__SBML_DOTKSBML_DOT__peg_._1414 or 1590__SBML_DOTKSBML_DOT__peg_._3102) or (1590__SBML_DOTKSBML_DOT__peg_._1414 or 1590__SBML_DOTKSBML_DOT__peg_._3102) | -
L-Homoserine:NADP+ oxidoreductase | NADP + L-Homoserine <-> NADPH + H+ + L-Aspartate4-semialdehyde | cytosol | 1.1.1.3 | (1590__SBML_DOTKSBML_DOT__peg_._1414 or 1590__SBML_DOTKSBML_DOT__peg_._3102) or (1590__SBML_DOTKSBML_DOT__peg_._1414 or 1590__SBML_DOTKSBML_DOT__peg_._3102) | -
ATP:(R)-glycerate 3-phosphotransferase | ATP + Glycerate <-> ADP + H+ + 3-Phosphoglycerate | cytosol | 2.7.1.31 | 1590__SBML_DOTKSBML_DOT__peg_._2776 | -
3-Phospho-D-glycerate:NAD+ 2-oxidoreductase | NAD + 3-Phosphoglycerate <-> NADH + H+ + 3-Phosphonooxypyruvate | cytosol | 1.1.1.95 | 1590__SBML_DOTKSBML_DOT__peg_._1610 or 1590__SBML_DOTKSBML_DOT__peg_._2043 | -
3-Phosphoserine:2-oxoglutarate aminotransferase | 2-Oxoglutarate + phosphoserine <-> L-Glutamate + 3-Phosphonooxypyruvate | cytosol | 2.6.1.52 | 1590__SBML_DOTKSBML_DOT__peg_._1609 | -
D-Glycerate:NADP+ 2-oxidoreductase | NADP + Glycerate <-> NADPH + H+ + Hydroxypyruvate | cytosol | 1.1.1.79, 1.1.1.81 | 1590__SBML_DOTKSBML_DOT__peg_._1133 or 1590__SBML_DOTKSBML_DOT__peg_._1133 | -
D-Glycerate:NAD+ 2-oxidoreductase | NAD + Glycerate <-> NADH + H+ + Hydroxypyruvate | cytosol | 1.1.1.26, 1.1.1.29, 1.1.1.81 | 1590__SBML_DOTKSBML_DOT__peg_._1133 or 1590__SBML_DOTKSBML_DOT__peg_._1133 or 1590__SBML_DOTKSBML_DOT__peg_._1133 | -
ATP:L-homoserine O-phosphotransferase | ATP + L-Homoserine <-> ADP + H+ + O-Phospho-L-homoserine | cytosol | 2.7.1.39 | 1590__SBML_DOTKSBML_DOT__peg_._3103 | -
O-phospho-L-homoserine phosphate-lyase (adding water;L-threonine-forming) | H2O + O-Phospho-L-homoserine -> Phosphate + L-Threonine | cytosol | 4.2.3.1, 4.2.99.2 | 1590__SBML_DOTKSBML_DOT__peg_._2016 | -
L-Arginine:glycine amidinotransferase | Glycine + L-Arginine <-> Ornithine + Glycocyamine | cytosol | 2.1.4.1 | 1590__SBML_DOTKSBML_DOT__peg_._1722 | -
rxn12191 | NADP + Choline <-> NADPH + H+ + Betaine aldehyde | cytosol | 1.1.1.-, 1.1.1.1 | 1590__SBML_DOTKSBML_DOT__peg_._1502 or 1590__SBML_DOTKSBML_DOT__peg_._2067 or 1590__SBML_DOTKSBML_DOT__peg_._246 or 1590__SBML_DOTKSBML_DOT__peg_._495 or 1590__SBML_DOTKSBML_DOT__peg_._652 | -
choline dehydrogenase | NAD + Choline <-> NADH + H+ + Betaine aldehyde | cytosol | 1.1.1.1 | 1590__SBML_DOTKSBML_DOT__peg_._1502 or 1590__SBML_DOTKSBML_DOT__peg_._2067 or 1590__SBML_DOTKSBML_DOT__peg_._246 or 1590__SBML_DOTKSBML_DOT__peg_._495 or 1590__SBML_DOTKSBML_DOT__peg_._652 | -
L-cystathionine cysteine-lyase (deaminating; 2-oxobutanoate-forming) | H2O + Cystathionine -> NH3 + L-Cysteine + 2-Oxobutyrate | cytosol | 4.4.1.1 | 1590__SBML_DOTKSBML_DOT__peg_._1568 | -
L-serine hydro-lyase (adding hydrogen sulfide, L-cysteine-forming) | L-Serine + H+ + H2S <-> H2O + L-Cysteine | cytosol | 4.2.1.22 | 1590__SBML_DOTKSBML_DOT__peg_._1567 | -
D-serine ammonia-lyase | D-Serine -> NH3 + Pyruvate | cytosol | 4.3.1.18 | 1590__SBML_DOTKSBML_DOT__peg_._2031 | -
L-serine ammonia-lyase | L-Serine -> NH3 + Pyruvate | cytosol | 4.2.1.13, 4.3.1.17, 4.3.1.19 | 1590__SBML_DOTKSBML_DOT__peg_._2261 and 1590__SBML_DOTKSBML_DOT__peg_._2262 | -
5,10-Methylenetetrahydrofolate:glycine hydroxymethyltransferase | H2O + Glycine + 5-10-Methylenetetrahydrofolate <-> L-Serine + Tetrahydrofolate | cytosol | 2.1.2.1 | 1590__SBML_DOTKSBML_DOT__peg_._1281 | -
L-serine hydro-lyase [adding 1-C-(indol-3-yl)glycerol 3-phosphate; L-tryptophan and glyceraldehyde-3-phosphate-forming] | L-Serine + Indoleglycerol phosphate -> H2O + L-Tryptophan + Glyceraldehyde3-phosphate | cytosol | 4.2.1.20 | 1590__SBML_DOTKSBML_DOT__peg_._252 and 1590__SBML_DOTKSBML_DOT__peg_._253 | -
S-aminomethyldihydrolipoylprotein:(6S)-tetrahydrofolate aminomethyltransferase (ammonia-forming) | Tetrahydrofolate + S-Aminomethyldihydrolipoylprotein -> NH3 + 5-10-Methylenetetrahydrofolate + Dihydrolipolprotein | cytosol | 2.1.2.10 | 1590__SBML_DOTKSBML_DOT__peg_._1984 | -